ecModel_batch_curated (Yeast-Species-GEMs, ec_yHMPu5000034710_Kluyveromyces_dobzhanskii_GEM): Reactions with no subsystem (part 3 of 19)
Organism: an organism that the file does not name
3459 reactions and 605 genes.

390. L-alanylglycine transport via proton antiport
   H+ [cytoplasm] + Ala-Gly [cytoplasm] => H+ [vacuole] + Ala-Gly [vacuole]
   Note: NOTES: added after the Biolog update (PR #149); seed:rxn12625;Ala-Gly_N Source

391. L-alanylglycine transport via proton antiport (reversible)
   H+ [cytoplasm] + Ala-Gly [cytoplasm] => H+ [extracellular] + Ala-Gly [extracellular]
   Genes: A0A0A8L6C7_9SACH or A0A0A8L320_9SACH or A0A0A8L8T9_9SACH or A0A0A8L6C7_9SACH
   Note: NOTES: added after the Biolog update (PR #149); seed:rxn12625;Ala-Gly_N Source

392. L-alanylglycine transport via proton antiport
   H+ [extracellular] + Ala-Gly [extracellular] => H+ [cytoplasm] + Ala-Gly [cytoplasm]
   Genes: A0A0A8L6C7_9SACH or A0A0A8L320_9SACH or A0A0A8L8T9_9SACH or A0A0A8L6C7_9SACH
   Note: NOTES: added after the Biolog update (PR #149); seed:rxn12625;Ala-Gly_N Source

393. L-cysteine:sulfur-acceptor sulfurtransferase (reversible), EC 2.8.1.7
   L-alanine + (sulfur carrier)-SH => (sulfur carrier)-H + L-cysteine  (mitochondrion)
   Genes: A0A0A8L488_9SACH
   Note: NOTES: added after new annotation (PR #142)

394. fumarate reductase (reversible) (No1)
   FAD [mitochondrion] + succinate [mitochondrion] + 4.2215e-07 prot_A0A0A8L0Z6 [cytoplasm] => FADH2 [mitochondrion] + fumarate [mitochondrion]
   Genes: A0A0A8L0Z6_9SACH

395. fumarate reductase (No1)
   FADH2 [mitochondrion] + fumarate [mitochondrion] + 4.2215e-07 prot_A0A0A8L0Z6 [cytoplasm] => FAD [mitochondrion] + succinate [mitochondrion]
   Genes: A0A0A8L0Z6_9SACH

396. succinate:NAD+ oxidoreductase (No1)
   fumarate [mitochondrion] + H+ [mitochondrion] + NADH [mitochondrion] + 4.2215e-07 prot_A0A0A8L0Z6 [cytoplasm] => NAD [mitochondrion] + succinate [mitochondrion]
   Genes: A0A0A8L0Z6_9SACH

397. 2-aminobutyrate transport (reversible)
   H+ [cytoplasm] + 2-aminobutanoate [cytoplasm] => H+ [extracellular] + 2-aminobutanoate [extracellular]
   Note: NOTES: added after the Biolog update (PR #149); 2-aminobutanoate_N Source

398. 2-aminobutyrate transport
   H+ [extracellular] + 2-aminobutanoate [extracellular] => H+ [cytoplasm] + 2-aminobutanoate [cytoplasm]
   Note: NOTES: added after the Biolog update (PR #149); 2-aminobutanoate_N Source

399. Pyridoxine:NADP+ 4-oxidoreductase, EC 1.1.1.65
   NADP(+) + pyridoxine => H+ + NADPH + pyridoxal  (cytoplasm)
   Genes: A0A0A8L2P0_9SACH
   Note: NOTES: added after new annotation (PR #142)

400. pyridoxal kinase
   ATP + pyridoxal => ADP + H+ + pyridoxal 5'-phosphate  (cytoplasm)
   Genes: A0A0A8L4E1_9SACH

401. Pyridoxine:NADP+ 4-oxidoreductase (reversible), EC 1.1.1.65
   H+ + NADPH + pyridoxal => NADP(+) + pyridoxine  (cytoplasm)
   Genes: A0A0A8L2P0_9SACH
   Note: NOTES: added after new annotation (PR #142)

402. (R)-2,3-Dihydroxy-3-methylbutanoate:NADP+ oxidoreductase (isomerizing), EC 1.1.1.86
   NADP(+) + (R)-2,3-dihydroxy-3-methylbutanoate => H+ + NADPH + 3-hydroxy-3-methyl-2-oxobutanoate  (cytoplasm)
   Note: NOTES: metabolites observed in metabolomics data (PR #156)

403. (R)-2,3-Dihydroxy-3-methylbutanoate:NADP+ oxidoreductase (isomerizing) (reversible), EC 1.1.1.86
   H+ + NADPH + 3-hydroxy-3-methyl-2-oxobutanoate => NADP(+) + (R)-2,3-dihydroxy-3-methylbutanoate  (cytoplasm)
   Note: NOTES: metabolites observed in metabolomics data (PR #156)

404. (R)-2,3-dihydroxy-3-methylbutanoate:NADP+ oxidoreductase (isomerizing), EC 1.1.1.383, 1.1.1.86
   NADP(+) + (R)-2,3-dihydroxy-3-methylbutanoate => H+ + NADPH + (2S)-2-acetolactate  (cytoplasm)
   Note: NOTES: metabolites observed in metabolomics data (PR #156)

405. NADPH2:quinone oxidoreductase (reversible), EC 1.6.5.5
   NADP(+) + 2 1,4-benzosemiquinone => H+ + NADPH + 2 quinone  (cytoplasm)
   Genes: A0A0A8L145_9SACH
   Note: NOTES: added after new annotation (PR #142)

406. NADPH2:quinone oxidoreductase, EC 1.6.5.5
   H+ + NADPH + 2 quinone => NADP(+) + 2 1,4-benzosemiquinone  (cytoplasm)
   Genes: A0A0A8L145_9SACH
   Note: NOTES: added after new annotation (PR #142)

407. Fe(II):NADP+ oxidoreductase (reversible), EC 1.16.1.7
   H+ [cytoplasm] + 2 iron(2+) [cytoplasm] + NADP(+) [cytoplasm] => NADPH [cytoplasm] + 2 iron(3+) [extracellular]
   Genes: A0A0A8LDU5_9SACH or A0A0A8LDU5_9SACH or A0A0A8L1X3_9SACH or A0A0A8L5J5_9SACH or A0A0A8LBE4_9SACH or A0A0A8L9G0_9SACH or A0A0A8L842_9SACH
   Note: NOTES: added after new annotation (PR #142)

408. Fe(II):NADP+ oxidoreductase, EC 1.16.1.7
   NADPH [cytoplasm] + 2 iron(3+) [extracellular] => H+ [cytoplasm] + 2 iron(2+) [cytoplasm] + NADP(+) [cytoplasm]
   Genes: A0A0A8LDU5_9SACH or A0A0A8LDU5_9SACH or A0A0A8L1X3_9SACH or A0A0A8L5J5_9SACH or A0A0A8LBE4_9SACH or A0A0A8L9G0_9SACH or A0A0A8L842_9SACH
   Note: NOTES: added after new annotation (PR #142)

409. iron (II) transport
   iron(2+) [cytoplasm] => iron(2+) [mitochondrion]
   Genes: A0A0A8L9E1_9SACH

410. Fe(II):oxygen oxidoreductase; Fe2+:oxygen oxidoreductase, EC 1.16.3.1
   4 H+ + 4 iron(2+) + oxygen => 2 H2O + 4 iron(3+)  (mitochondrion)
   Genes: A0A0A8L8Z4_9SACH
   Note: NOTES: added after new annotation (PR #142)

411. Fe(II):oxygen oxidoreductase; Fe2+:oxygen oxidoreductase (reversible), EC 1.16.3.1
   2 H2O + 4 iron(3+) => 4 H+ + 4 iron(2+) + oxygen  (mitochondrion)
   Genes: A0A0A8L8Z4_9SACH
   Note: NOTES: added after new annotation (PR #142)

412. Fe(II):NADP+ oxidoreductase (reversible), EC 1.16.1.7
   H+ [cytoplasm] + 2 iron(2+) [cytoplasm] + NADP(+) [cytoplasm] => NADPH [cytoplasm] + 2 iron(3+) [vacuole]
   Genes: A0A0A8L4X4_9SACH
   Note: NOTES: added after new annotation (PR #142)

413. Fe(II):NADP+ oxidoreductase, EC 1.16.1.7
   NADPH [cytoplasm] + 2 iron(3+) [vacuole] => H+ [cytoplasm] + 2 iron(2+) [cytoplasm] + NADP(+) [cytoplasm]
   Genes: A0A0A8L4X4_9SACH
   Note: NOTES: added after new annotation (PR #142)

414. Xylitol:NADP+ 4-oxidoreductase (L-xylulose-forming) (reversible), EC 1.1.1.10
   NADP(+) + xylitol => H+ + NADPH + L-xylulose  (cytoplasm)
   Note: NOTES: added after the Biolog update (PR #149); rhea:17025;D-arabinose_C Source

415. Xylitol:NADP+ 4-oxidoreductase (L-xylulose-forming), EC 1.1.1.10
   H+ + NADPH + L-xylulose => NADP(+) + xylitol  (cytoplasm)
   Note: NOTES: added after the Biolog update (PR #149); rhea:17025;D-arabinose_C Source

416. D-glucitol:DP+ oxidoreductase (reversible), EC 1.14.13.-
   D-glucitol + NADP(+) => H+ + L-sorbose + NADPH  (cytoplasm)
   Genes: A0A0A8LAF5_9SACH or A0A0A8LAM4_9SACH or A0A0A8L8S0_9SACH

417. D-glucitol:DP+ oxidoreductase, EC 1.14.13.-
   H+ + L-sorbose + NADPH => D-glucitol + NADP(+)  (cytoplasm)
   Genes: A0A0A8LAF5_9SACH or A0A0A8LAM4_9SACH or A0A0A8L8S0_9SACH

418. D-sorbitol transport (reversible)
   D-glucitol [cytoplasm] => D-glucitol [extracellular]
   Genes: A0A0A8L6W6_9SACH

419. D-sorbitol transport
   D-glucitol [extracellular] => D-glucitol [cytoplasm]
   Genes: A0A0A8L6W6_9SACH

420. L-sorbose transport (reversible)
   L-sorbose [cytoplasm] => L-sorbose [extracellular]
   Genes: A0A0A8L6W6_9SACH

421. L-sorbose transport
   L-sorbose [extracellular] => L-sorbose [cytoplasm]
   Genes: A0A0A8L6W6_9SACH

422. D-Iditol:NAD+ 2-oxidoreductase (reversible), EC 1.1.1.14
   H+ + L-sorbose + NADH => NAD + L-iditol  (cytoplasm)
   Genes: A0A0A8L3Y1_9SACH
   Note: NOTES: added after new annotation (PR #142)

423. D-Iditol:NAD+ 2-oxidoreductase, EC 1.1.1.14
   NAD + L-iditol => H+ + L-sorbose + NADH  (cytoplasm)
   Genes: A0A0A8L3Y1_9SACH
   Note: NOTES: added after new annotation (PR #142)

424. xylitol transport (reversible)
   xylitol [cytoplasm] => xylitol [extracellular]
   Genes: A0A0A8L6W6_9SACH or A0A0A8L7A3_9SACH

425. xylitol transport
   xylitol [extracellular] => xylitol [cytoplasm]
   Genes: A0A0A8L6W6_9SACH or A0A0A8L7A3_9SACH

426. pyridoxine symport (reversible)
   H+ [cytoplasm] + pyridoxine [cytoplasm] => H+ [extracellular] + pyridoxine [extracellular]
   Genes: A0A0A8L3U7_9SACH

427. pyridoxine symport
   H+ [extracellular] + pyridoxine [extracellular] => H+ [cytoplasm] + pyridoxine [cytoplasm]
   Genes: A0A0A8L3U7_9SACH

428. 4-hydroxybenzoate formation
   4-hydroxybenzoyl-CoA + H2O => 4-hydroxybenzoate + CoA + H+  (mitochondrion)

429. 4-hydroxybenzoate transport (reversible)
   4-hydroxybenzoate [mitochondrion] => 4-hydroxybenzoate [cytoplasm]

430. 4-hydroxybenzoate transport
   4-hydroxybenzoate [cytoplasm] => 4-hydroxybenzoate [mitochondrion]

431. acyl carrier protein synthase, EC 2.7.8.7
   CoA + H2O => adenosine 3',5'-bismonophosphate + 2 H+ + pantetheine 4'-phosphate  (mitochondrion)
   Genes: A0A0A8LCE2_9SACH

432. adenosine 3',5'-bisphosphate transport (reversible)
   adenosine 3',5'-bismonophosphate [mitochondrion] => adenosine 3',5'-bismonophosphate [cytoplasm]
   Genes: A0A0A8L4B0_9SACH

433. adenosine 3',5'-bisphosphate transport
   adenosine 3',5'-bismonophosphate [cytoplasm] => adenosine 3',5'-bismonophosphate [mitochondrion]
   Genes: A0A0A8L4B0_9SACH

434. PAP uniport (reversible)
   adenosine 3',5'-bismonophosphate [cytoplasm] => adenosine 3',5'-bismonophosphate [extracellular]

435. PAP uniport
   adenosine 3',5'-bismonophosphate [extracellular] => adenosine 3',5'-bismonophosphate [cytoplasm]

436. panthetheine-phosphate adenylyltransferase
   ATP + H+ + pantetheine 4'-phosphate => 3'-dephospho-CoA + diphosphate  (mitochondrion)

437. panthetheine 4'-phosphate transport (reversible)
   pantetheine 4'-phosphate [mitochondrion] => pantetheine 4'-phosphate [cytoplasm]

438. panthetheine 4'-phosphate transport
   pantetheine 4'-phosphate [cytoplasm] => pantetheine 4'-phosphate [mitochondrion]

439. glycine C-acetyltransferase
   CoA + L-2-amino-3-oxobutanoate => acetyl-CoA + L-glycine  (cytoplasm)

440. hydrogen peroxide reductase (thioredoxin), EC 1.11.1.15
   hydrogen peroxide + TRX1 => 2 H2O + TRX1 disulphide  (mitochondrion)
   Genes: A0A0A8L7H6_9SACH and A0A0A8L9R8_9SACH

441. lactaldehyde dehydrogenase
   (S)-lactaldehyde + H2O + NAD => (S)-lactate + 2 H+ + NADH  (cytoplasm)
   Genes: A0A0A8L6B9_9SACH or A0A0A8L8J0_9SACH

442. L-lactate transport
   (S)-lactate [cytoplasm] => (S)-lactate [mitochondrion]
   Genes: A0A0A8L9M8_9SACH or A0A0A8LCG7_9SACH

443. L-lactate transport (reversible)
   (S)-lactate [mitochondrion] => (S)-lactate [cytoplasm]
   Genes: A0A0A8L9M8_9SACH or A0A0A8LCG7_9SACH

444. NADH dehydrogenase, cytosolic/mitochondrial, EC 1.6.5.9
   H+ [cytoplasm] + NADH [cytoplasm] + ubiquinone-6 [mitochondrion] => NAD [cytoplasm] + ubiquinol-6 [mitochondrion]
   Genes: A0A0A8L841_9SACH

445. NADH:ubiquinone oxidoreductase, EC 1.6.5.9
   H+ + NADH + ubiquinone-6 => NAD + ubiquinol-6  (mitochondrion)
   Genes: A0A0A8L5H2_9SACH
   Note: NOTES: added after Gapfilling;

446. nucleoside diphosphatase, EC 3.6.1.42
   H2O + UDP => H+ + phosphate + UMP  (Golgi)
   Genes: A0A0A8L100_9SACH

447. UMP transport (reversible)
   UMP [Golgi] => UMP [cytoplasm]
   Note: NOTES: added after Gapfilling (PR #185); MNXR105127

448. UMP transport
   UMP [cytoplasm] => UMP [nucleus]

449. UMP transport (reversible)
   UMP [nucleus] => UMP [cytoplasm]

450. RNA pseudoreaction
   0.0445348 AMP + 0.0432762 CMP + 0.0445348 GMP + 0.0579921 UMP => RNA  (cytoplasm)

451. UMP transport
   UMP [cytoplasm] => UMP [Golgi]
   Note: NOTES: added after Gapfilling (PR #185); MNXR105127

452. UMP transport
   UMP [cytoplasm] => UMP [endoplasmic reticulum]
   Note: NOTES: added after Gapfilling (PR #185); MNXR105127

453. UDP-N-acetyl-D-glucosamine:dolichyl-phosphate N-acetyl-D-glucosamine phosphotransferase (reversible), EC 2.7.8.15
   N-Acetyl-D-glucosaminyldiphosphodolichol + UMP => dolichyl phosphate + UDP-N-acetyl-alpha-D-glucosamine  (endoplasmic reticulum)
   Genes: A0A0A8LBZ9_9SACH
   Note: NOTES: added after new annotation (PR #142)

454. UDP-N-acetyl-D-glucosamine:dolichyl-phosphate N-acetyl-D-glucosamine phosphotransferase, EC 2.7.8.15
   dolichyl phosphate + UDP-N-acetyl-alpha-D-glucosamine => N-Acetyl-D-glucosaminyldiphosphodolichol + UMP  (endoplasmic reticulum)
   Genes: A0A0A8LBZ9_9SACH
   Note: NOTES: added after new annotation (PR #142)

455. UDP-N-acetylglucosamine transferase subunit ALG14 (Asparagine-linked glycosylation protein 14) (No1)
   UDP-N-acetyl-alpha-D-glucosamine [endoplasmic reticulum] + N-Acetyl-D-glucosaminyldiphosphodolichol [endoplasmic reticulum] + 5.848e-07 prot_A0A0A8LB11 [cytoplasm] + 5.848e-07 prot_A0A0A8LDE6 [cytoplasm] => H+ [endoplasmic reticulum] + UDP [endoplasmic reticulum] + N,N'-Chitobiosyldiphosphodolichol [endoplasmic reticulum]
   Genes: A0A0A8LDE6_9SACH and A0A0A8LB11_9SACH

456. UDP-N-acetylglucosamine transferase subunit ALG14 (Asparagine-linked glycosylation protein 14) (reversible) (No1)
   H+ [endoplasmic reticulum] + UDP [endoplasmic reticulum] + N,N'-Chitobiosyldiphosphodolichol [endoplasmic reticulum] + 0.00018519 prot_A0A0A8LB11 [cytoplasm] + 0.00018519 prot_A0A0A8LDE6 [cytoplasm] => UDP-N-acetyl-alpha-D-glucosamine [endoplasmic reticulum] + N-Acetyl-D-glucosaminyldiphosphodolichol [endoplasmic reticulum]
   Genes: A0A0A8LDE6_9SACH and A0A0A8LB11_9SACH

457. UDP-N-acetylglucosamine transporter YEA4
   UDP-N-acetyl-alpha-D-glucosamine [endoplasmic reticulum] => UDP-N-acetyl-alpha-D-glucosamine [Golgi]
   Genes: yHMPu5000034710_Kluyveromyces_dobzhanskii@Seq_367 or A0A0A8KZZ2_9SACH
   Note: NOTES: added after new annotation (PR #142)

458. UDP-N-acetylglucosamine transporter YEA4 (reversible)
   UDP-N-acetyl-alpha-D-glucosamine [Golgi] => UDP-N-acetyl-alpha-D-glucosamine [endoplasmic reticulum]
   Genes: yHMPu5000034710_Kluyveromyces_dobzhanskii@Seq_367 or A0A0A8KZZ2_9SACH
   Note: NOTES: added after new annotation (PR #142)

459. Phosphatidylinositol N-acetylglucosaminyltransferase subunit GPI19 (GPI-GlcNAc transferase complex subunit GPI19) (GPI-GnT subunit GPI19) (EC 2.4.1.198) (No1)
   UDP-N-acetyl-alpha-D-glucosamine [endoplasmic reticulum] + 1-phosphatidyl-1D-myo-inositol [endoplasmic reticulum] + 5.848e-07 prot_A0A0A8L1E0 [cytoplasm] + 5.848e-07 prot_A0A0A8L2Q1 [cytoplasm] + 5.848e-07 prot_A0A0A8L673 [cytoplasm] + 5.848e-07 prot_A0A0A8L9A5 [cytoplasm] + 5.848e-07 prot_A0A0A8LA92 [cytoplasm] => H+ [endoplasmic reticulum] + UDP [endoplasmic reticulum] + G00143 [endoplasmic reticulum]
   Genes: A0A0A8L1E0_9SACH and A0A0A8L9A5_9SACH and A0A0A8L673_9SACH and A0A0A8LA92_9SACH and A0A0A8L2Q1_9SACH

460. Phosphatidylinositol N-acetylglucosaminyltransferase subunit GPI19 (GPI-GlcNAc transferase complex subunit GPI19) (GPI-GnT subunit GPI19) (EC 2.4.1.198) (reversible) (No1)
   H+ [endoplasmic reticulum] + UDP [endoplasmic reticulum] + G00143 [endoplasmic reticulum] + 0.00018519 prot_A0A0A8L1E0 [cytoplasm] + 0.00018519 prot_A0A0A8L2Q1 [cytoplasm] + 0.00018519 prot_A0A0A8L673 [cytoplasm] + 0.00018519 prot_A0A0A8L9A5 [cytoplasm] + 0.00018519 prot_A0A0A8LA92 [cytoplasm] => UDP-N-acetyl-alpha-D-glucosamine [endoplasmic reticulum] + 1-phosphatidyl-1D-myo-inositol [endoplasmic reticulum]
   Genes: A0A0A8L1E0_9SACH and A0A0A8L9A5_9SACH and A0A0A8L673_9SACH and A0A0A8LA92_9SACH and A0A0A8L2Q1_9SACH

461. UDP-N-acetyl-alpha-D-glucosamine transport (reversible)
   UDP-N-acetyl-alpha-D-glucosamine [Golgi] => UDP-N-acetyl-alpha-D-glucosamine [cytoplasm]
   Note: NOTES: added after Gapfilling (PR #185); MNXR105021

462. UDP-N-acetyl-alpha-D-glucosamine transport
   UDP-N-acetyl-alpha-D-glucosamine [cytoplasm] => UDP-N-acetyl-alpha-D-glucosamine [Golgi]
   Note: NOTES: added after Gapfilling (PR #185); MNXR105021

463. UMP transport (reversible)
   UMP [endoplasmic reticulum] => UMP [cytoplasm]
   Note: NOTES: added after Gapfilling (PR #185); MNXR105127

464. UMP transport (reversible)
   UMP [cytoplasm] => UMP [extracellular]
   Note: NOTES: added after the Biolog update (PR #149); rhea:27926;UMP_P Source

465. UMP transport
   UMP [extracellular] => UMP [cytoplasm]
   Note: NOTES: added after the Biolog update (PR #149); rhea:27926;UMP_P Source

466. UDPglucose:dolichyl-phosphate beta-D-glucosyltransferase, EC 2.4.1.117
   dolichyl phosphate + UDP-D-glucose => UDP + Dolichyl beta-D-glucosyl phosphate  (endoplasmic reticulum)
   Genes: A0A0A8L4W4_9SACH
   Note: NOTES: added after new annotation (PR #142)

467. dolichyl beta-D-glucosyl phosphate:D-Man-alpha-(1->2)-D-Man-alpha-(1->2)-D-Man-alpha-(1->3)-[D-Man-alpha-(1->2)-D-Man-alpha-(1->3)-[D-Man-alpha-(1->2)-D-Man-alpha-(1->6)]-D-Man-alpha-(1->6)]-D-Man-beta-(1->4)-D-GlcNAc-beta-(1->4)-D-GlcNAc-diphosphodolichol alpha-1,3-glucosyltransferase, EC 2.4.1.267
   Dolichyl beta-D-glucosyl phosphate + G00007 => dolichyl phosphate + H+ + G10598  (endoplasmic reticulum)
   Genes: A0A0A8L5B6_9SACH
   Note: NOTES: added after new annotation (PR #142)

468. dolichol phosphate transport (reversible)
   dolichyl phosphate [endoplasmic reticulum] => dolichyl phosphate [cytoplasm]

469. dolichol phosphate transport
   dolichyl phosphate [cytoplasm] => dolichyl phosphate [endoplasmic reticulum]

470. Dolichyl-diphosphate phosphohydrolase (reversible), EC 3.6.1.43
   dolichyl phosphate + phosphate => H2O + Dolichyl diphosphate  (endoplasmic reticulum)
   Genes: A0A0A8L2E6_9SACH
   Note: NOTES: added after new annotation (PR #142)

471. Dolichyl-diphosphate phosphohydrolase, EC 3.6.1.43
   H2O + Dolichyl diphosphate => dolichyl phosphate + phosphate  (endoplasmic reticulum)
   Genes: A0A0A8L2E6_9SACH
   Note: NOTES: added after new annotation (PR #142)

472. dolichyl beta-D-glucosyl phosphate:D-Man-alpha-(1->2)-D-Man-alpha-(1->2)-D-Man-alpha-(1->3)-[D-Man-alpha-(1->2)-D-Man-alpha-(1->3)-[D-Man-alpha-(1->2)-D-Man-alpha-(1->6)]-D-Man-alpha-(1->6)]-D-Man-beta-(1->4)-D-GlcNAc-beta-(1->4)-D-GlcNAc-diphosphodolichol alpha-1,3-glucosyltransferase (reversible), EC 2.4.1.267
   dolichyl phosphate + H+ + G10598 => Dolichyl beta-D-glucosyl phosphate + G00007  (endoplasmic reticulum)
   Genes: A0A0A8L5B6_9SACH
   Note: NOTES: added after new annotation (PR #142)

473. UDPglucose:dolichyl-phosphate beta-D-glucosyltransferase (reversible), EC 2.4.1.117
   UDP + Dolichyl beta-D-glucosyl phosphate => dolichyl phosphate + UDP-D-glucose  (endoplasmic reticulum)
   Genes: A0A0A8L4W4_9SACH
   Note: NOTES: added after new annotation (PR #142)

474. dolichyl beta-D-glucosyl phosphate:D-Glc-alpha-(1->3)-D-Glc-alpha-(1->3)-D-Man-alpha-(1->2)-D-Man-alpha-(1->2)-D-Man-alpha-(1->3)-[D-Man-alpha-(1->2)-D-Man-alpha-(1->3)-[D-Man-alpha-(1->2)-D-Man-alpha-(1->6)]-D-Man-alpha-(1->6)]-D-Man-beta-(1->4)-D-GlcNAc-beta-(1->4)-D-GlcNAc-diphosphodolichol alpha-1,2-glucosyltransferase (reversible) (No1)
   dolichyl phosphate [endoplasmic reticulum] + H+ [endoplasmic reticulum] + G00008 [endoplasmic reticulum] + 5.848e-07 prot_A0A0A8L9F2 [cytoplasm] => Dolichyl beta-D-glucosyl phosphate [endoplasmic reticulum] + G10599 [endoplasmic reticulum]
   Genes: A0A0A8L9F2_9SACH

475. dolichyl beta-D-glucosyl phosphate:D-Glc-alpha-(1->3)-D-Glc-alpha-(1->3)-D-Man-alpha-(1->2)-D-Man-alpha-(1->2)-D-Man-alpha-(1->3)-[D-Man-alpha-(1->2)-D-Man-alpha-(1->3)-[D-Man-alpha-(1->2)-D-Man-alpha-(1->6)]-D-Man-alpha-(1->6)]-D-Man-beta-(1->4)-D-GlcNAc-beta-(1->4)-D-GlcNAc-diphosphodolichol alpha-1,2-glucosyltransferase (No1)
   Dolichyl beta-D-glucosyl phosphate [endoplasmic reticulum] + G10599 [endoplasmic reticulum] + 5.848e-07 prot_A0A0A8L9F2 [cytoplasm] => dolichyl phosphate [endoplasmic reticulum] + H+ [endoplasmic reticulum] + G00008 [endoplasmic reticulum]
   Genes: A0A0A8L9F2_9SACH

476. Alpha-1,2-mannosyltransferase ALG9 (EC 2.4.1.259) (EC 2.4.1.261) (Asparagine-linked glycosylation protein 9) (Dol-P-Man:Man(6)GlcNAc(2)-PP-Dol alpha-1,2-mannosyltransferase) (Dol-P-Man:Man(8)GlcNAc(2)-PP-Dol alpha-1,2-mannosyltransferase) (reversible) (No1)
   dolichyl phosphate [endoplasmic reticulum] + H+ [endoplasmic reticulum] + G10596 [endoplasmic reticulum] + 5.848e-07 prot_A0A0A8L4U5 [cytoplasm] => dolichyl D-mannosyl phosphate [endoplasmic reticulum] + G10595 [endoplasmic reticulum]
   Genes: A0A0A8L4U5_9SACH

477. Alpha-1,2-mannosyltransferase ALG9 (EC 2.4.1.259) (EC 2.4.1.261) (Asparagine-linked glycosylation protein 9) (Dol-P-Man:Man(6)GlcNAc(2)-PP-Dol alpha-1,2-mannosyltransferase) (Dol-P-Man:Man(8)GlcNAc(2)-PP-Dol alpha-1,2-mannosyltransferase) (No1)
   dolichyl D-mannosyl phosphate [endoplasmic reticulum] + G10595 [endoplasmic reticulum] + 5.848e-07 prot_A0A0A8L4U5 [cytoplasm] => dolichyl phosphate [endoplasmic reticulum] + H+ [endoplasmic reticulum] + G10596 [endoplasmic reticulum]
   Genes: A0A0A8L4U5_9SACH

478. Alpha-1,2-mannosyltransferase ALG9 (EC 2.4.1.259) (EC 2.4.1.261) (Asparagine-linked glycosylation protein 9) (Dol-P-Man:Man(6)GlcNAc(2)-PP-Dol alpha-1,2-mannosyltransferase) (Dol-P-Man:Man(8)GlcNAc(2)-PP-Dol alpha-1,2-mannosyltransferase) (reversible) (No1)
   dolichyl phosphate [endoplasmic reticulum] + G00007 [endoplasmic reticulum] + 5.848e-07 prot_A0A0A8L4U5 [cytoplasm] => dolichyl D-mannosyl phosphate [endoplasmic reticulum] + G10597 [endoplasmic reticulum]
   Genes: A0A0A8L4U5_9SACH

479. Alpha-1,2-mannosyltransferase ALG9 (EC 2.4.1.259) (EC 2.4.1.261) (Asparagine-linked glycosylation protein 9) (Dol-P-Man:Man(6)GlcNAc(2)-PP-Dol alpha-1,2-mannosyltransferase) (Dol-P-Man:Man(8)GlcNAc(2)-PP-Dol alpha-1,2-mannosyltransferase) (No1)
   dolichyl D-mannosyl phosphate [endoplasmic reticulum] + G10597 [endoplasmic reticulum] + 5.848e-07 prot_A0A0A8L4U5 [cytoplasm] => dolichyl phosphate [endoplasmic reticulum] + G00007 [endoplasmic reticulum]
   Genes: A0A0A8L4U5_9SACH

480. Dol-P-Man:Man(7)GlcNAc(2)-PP-Dol alpha-1,6-mannosyltransferase (EC 2.4.1.260) (Asparagine-linked glycosylation protein 12) (Dolichyl-P-Man:Man(7)GlcNAc(2)-PP-dolichyl-alpha-1,6-mannosyltransferase) (Extracellular mutant protein 39) (Mannosyltransferase ALG12) (reversible) (No1)
   dolichyl phosphate [endoplasmic reticulum] + G10597 [endoplasmic reticulum] + 5.848e-07 prot_A0A0A8L4D6 [cytoplasm] => dolichyl D-mannosyl phosphate [endoplasmic reticulum] + G10596 [endoplasmic reticulum]
   Genes: A0A0A8L4D6_9SACH

481. Dol-P-Man:Man(7)GlcNAc(2)-PP-Dol alpha-1,6-mannosyltransferase (EC 2.4.1.260) (Asparagine-linked glycosylation protein 12) (Dolichyl-P-Man:Man(7)GlcNAc(2)-PP-dolichyl-alpha-1,6-mannosyltransferase) (Extracellular mutant protein 39) (Mannosyltransferase ALG12) (No1)
   dolichyl D-mannosyl phosphate [endoplasmic reticulum] + G10596 [endoplasmic reticulum] + 5.848e-07 prot_A0A0A8L4D6 [cytoplasm] => dolichyl phosphate [endoplasmic reticulum] + G10597 [endoplasmic reticulum]
   Genes: A0A0A8L4D6_9SACH

482. dolichyl beta-D-glucosyl phosphate:D-Glc-alpha-(1->3)-D-Man-alpha-(1->2)-D-Man-alpha-(1->2)-D-Man-alpha-(1->3)-[D-Man-alpha-(1->2)-D-Man-alpha-(1->3)-[D-Man-alpha-(1->2)-D-Man-alpha-(1->6)]-D-Man-alpha-(1->6)]-D-Man-beta-(1->4)-D-GlcNAc-beta-(1->4)-D-GlcNAc-diphosphodolichol alpha-1,3-glucosyltransferase (reversible) (No1)
   dolichyl phosphate [endoplasmic reticulum] + H+ [endoplasmic reticulum] + G10599 [endoplasmic reticulum] + 5.848e-07 prot_A0A0A8L0Z3 [cytoplasm] => Dolichyl beta-D-glucosyl phosphate [endoplasmic reticulum] + G10598 [endoplasmic reticulum]
   Genes: A0A0A8L0Z3_9SACH

483. dolichyl beta-D-glucosyl phosphate:D-Glc-alpha-(1->3)-D-Man-alpha-(1->2)-D-Man-alpha-(1->2)-D-Man-alpha-(1->3)-[D-Man-alpha-(1->2)-D-Man-alpha-(1->3)-[D-Man-alpha-(1->2)-D-Man-alpha-(1->6)]-D-Man-alpha-(1->6)]-D-Man-beta-(1->4)-D-GlcNAc-beta-(1->4)-D-GlcNAc-diphosphodolichol alpha-1,3-glucosyltransferase (No1)
   Dolichyl beta-D-glucosyl phosphate [endoplasmic reticulum] + G10598 [endoplasmic reticulum] + 5.848e-07 prot_A0A0A8L0Z3 [cytoplasm] => dolichyl phosphate [endoplasmic reticulum] + H+ [endoplasmic reticulum] + G10599 [endoplasmic reticulum]
   Genes: A0A0A8L0Z3_9SACH

484. GPI mannosyltransferase 4 (EC 2.4.1.-) (GPI mannosyltransferase IV) (GPI-MT-IV) (reversible) (No1)
   dolichyl phosphate [endoplasmic reticulum] + H+ [endoplasmic reticulum] + G00140 [endoplasmic reticulum] + 5.848e-07 prot_A0A0A8L436 [cytoplasm] => dolichyl D-mannosyl phosphate [endoplasmic reticulum] + G00149 [endoplasmic reticulum]
   Genes: A0A0A8L436_9SACH

485. GPI mannosyltransferase 4 (EC 2.4.1.-) (GPI mannosyltransferase IV) (GPI-MT-IV) (No1)
   dolichyl D-mannosyl phosphate [endoplasmic reticulum] + G00149 [endoplasmic reticulum] + 5.848e-07 prot_A0A0A8L436 [cytoplasm] => dolichyl phosphate [endoplasmic reticulum] + H+ [endoplasmic reticulum] + G00140 [endoplasmic reticulum]
   Genes: A0A0A8L436_9SACH

486. Dolichyl-diphosphooligosaccharide--protein glycosyltransferase subunit STT3 (Oligosaccharyl transferase subunit STT3) (EC 2.4.99.18)
   Protein asparagine + G00008 => H+ + Dolichyl diphosphate + G00009  (endoplasmic reticulum)
   Genes: A0A0A8LAU4_9SACH
   Note: NOTES: added after new annotation (PR #142)

487. Dolichyl-diphosphooligosaccharide--protein glycosyltransferase subunit STT3 (Oligosaccharyl transferase subunit STT3) (EC 2.4.99.18) (reversible)
   H+ + Dolichyl diphosphate + G00009 => Protein asparagine + G00008  (endoplasmic reticulum)
   Genes: A0A0A8LAU4_9SACH
   Note: NOTES: added after new annotation (PR #142)

488. Mannosyl-oligosaccharide glucosidase (EC 3.2.1.106) (Processing A-glucosidase I) (Glucosidase I)
   H2O + G00009 => G00171 + D-glucose  (endoplasmic reticulum)
   Genes: A0A0A8L974_9SACH
   Note: NOTES: added after new annotation (PR #142)

489. Glucosidase 2 subunit alpha (EC 3.2.1.84) (Alpha-glucosidase II subunit alpha) (Glucosidase II subunit alpha) (Reversal of TOR2 lethality protein 2)
   H2O + G00171 => D-glucose + G00010  (endoplasmic reticulum)
   Genes: A0A0A8LC98_9SACH
   Note: NOTES: added after new annotation (PR #142)

490. Glucosidase 2 subunit alpha (EC 3.2.1.84) (Alpha-glucosidase II subunit alpha) (Glucosidase II subunit alpha) (Reversal of TOR2 lethality protein 2) (reversible)
   D-glucose + G00010 => H2O + G00171  (endoplasmic reticulum)
   Genes: A0A0A8LC98_9SACH
   Note: NOTES: added after new annotation (PR #142)

491. Mannosyl-oligosaccharide glucosidase (EC 3.2.1.106) (Processing A-glucosidase I) (Glucosidase I) (reversible)
   G00171 + D-glucose => H2O + G00009  (endoplasmic reticulum)
   Genes: A0A0A8L974_9SACH
   Note: NOTES: added after new annotation (PR #142)

492. Glucosidase 2 subunit alpha (EC 3.2.1.84) (Alpha-glucosidase II subunit alpha) (Glucosidase II subunit alpha) (Reversal of TOR2 lethality protein 2) (reversible)
   D-glucose + G00011 => H2O + G00010  (endoplasmic reticulum)
   Genes: A0A0A8LC98_9SACH
   Note: NOTES: added after new annotation (PR #142)

493. Glucosidase 2 subunit alpha (EC 3.2.1.84) (Alpha-glucosidase II subunit alpha) (Glucosidase II subunit alpha) (Reversal of TOR2 lethality protein 2)
   H2O + G00010 => D-glucose + G00011  (endoplasmic reticulum)
   Genes: A0A0A8LC98_9SACH
   Note: NOTES: added after new annotation (PR #142)

494. Endoplasmic reticulum mannosyl-oligosaccharide 1,2-alpha-mannosidase (EC 3.2.1.113) (ER alpha-1,2-mannosidase) (Man(9)-alpha-mannosidase) (No1)
   4 H2O [endoplasmic reticulum] + G00011 [endoplasmic reticulum] + 1.0288e-10 prot_A0A0A8L1V2 [cytoplasm] => G00012 [endoplasmic reticulum] + 4 D-mannose [endoplasmic reticulum]
   Genes: A0A0A8L1V2_9SACH

495. Endoplasmic reticulum mannosyl-oligosaccharide 1,2-alpha-mannosidase (EC 3.2.1.113) (ER alpha-1,2-mannosidase) (Man(9)-alpha-mannosidase) (reversible) (No1)
   G00012 [endoplasmic reticulum] + 4 D-mannose [endoplasmic reticulum] + 1.0288e-10 prot_A0A0A8L1V2 [cytoplasm] => 4 H2O [endoplasmic reticulum] + G00011 [endoplasmic reticulum]
   Genes: A0A0A8L1V2_9SACH

496. alpha 1,2-mannosyloligosaccharide alpha-D-mannohydrolase (No1)
   H2O [endoplasmic reticulum] + G00011 [endoplasmic reticulum] + 1.0288e-10 prot_A0A0A8L1V2 [cytoplasm] => G10694 [endoplasmic reticulum] + D-mannose [endoplasmic reticulum]
   Genes: A0A0A8L1V2_9SACH

497. Initiation-specific alpha-1,6-mannosyltransferase (EC 2.4.1.232) (Outer chain elongation protein 1)
   GDP-alpha-D-mannose + G10694 => H+ + GDP + G01813  (endoplasmic reticulum)
   Genes: A0A0A8LDC8_9SACH
   Note: NOTES: added after new annotation (PR #142)

498. Initiation-specific alpha-1,6-mannosyltransferase (EC 2.4.1.232) (Outer chain elongation protein 1) (reversible)
   H+ + GDP + G01813 => GDP-alpha-D-mannose + G10694  (endoplasmic reticulum)
   Genes: A0A0A8LDC8_9SACH
   Note: NOTES: added after new annotation (PR #142)

499. Alpha-1,3/1,6-mannosyltransferase ALG2 (EC 2.4.1.132) (EC 2.4.1.257) (Asparagine-linked glycosylation protein 2) (GDP-Man:Man(1)GlcNAc(2)-PP-Dol alpha-1,3-mannosyltransferase) (GDP-Man:Man(1)GlcNAc(2)-PP-dolichol mannosyltransferase) (GDP-Man:Man(2)GlcNAc(2)-PP-Dol alpha-1,6-mannosyltransferase)
   GDP-alpha-D-mannose + G00003 => H+ + GDP + G00004  (endoplasmic reticulum)
   Genes: A0A0A8L1K7_9SACH
   Note: NOTES: added after new annotation (PR #142)

500. GDP-D-mannose:D-Man-alpha-(1->3)-D-Man-beta-(1->4)-D-GlcNAc-beta-(1->4)-D-GlcNAc-diphosphodolichol alpha-6-mannosyltransferase, EC 2.4.1.132, 2.4.1.257
   GDP-alpha-D-mannose + G00004 => H+ + GDP + G00005  (endoplasmic reticulum)
   Genes: A0A0A8L1K7_9SACH
   Note: NOTES: added after new annotation (PR #142)

501. GDP-mannose:glycolipid 1,2-alpha-D-mannosyltransferase, EC 2.4.1.131
   2 GDP-alpha-D-mannose + G00005 => 2 H+ + 2 GDP + G10526  (endoplasmic reticulum)
   Genes: A0A0A8LBL3_9SACH
   Note: NOTES: added after new annotation (PR #142)

502. GDP-mannose:glycolipid 1,2-alpha-D-mannosyltransferase, EC 2.4.1.131
   2 GDP-alpha-D-mannose + G10526 => 2 H+ + 2 GDP + G00006  (endoplasmic reticulum)
   Genes: A0A0A8LBL3_9SACH
   Note: NOTES: added after new annotation (PR #142)

503. GDP-mannose:glycolipid 1,2-alpha-D-mannosyltransferase (reversible), EC 2.4.1.131
   2 H+ + 2 GDP + G00006 => 2 GDP-alpha-D-mannose + G10526  (endoplasmic reticulum)
   Genes: A0A0A8LBL3_9SACH
   Note: NOTES: added after new annotation (PR #142)

504. GDP-mannose:glycolipid 1,2-alpha-D-mannosyltransferase (reversible), EC 2.4.1.131
   2 H+ + 2 GDP + G10526 => 2 GDP-alpha-D-mannose + G00005  (endoplasmic reticulum)
   Genes: A0A0A8LBL3_9SACH
   Note: NOTES: added after new annotation (PR #142)

505. GDP-D-mannose:D-Man-alpha-(1->3)-D-Man-beta-(1->4)-D-GlcNAc-beta-(1->4)-D-GlcNAc-diphosphodolichol alpha-6-mannosyltransferase (reversible), EC 2.4.1.132, 2.4.1.257
   H+ + GDP + G00005 => GDP-alpha-D-mannose + G00004  (endoplasmic reticulum)
   Genes: A0A0A8L1K7_9SACH
   Note: NOTES: added after new annotation (PR #142)

506. Alpha-1,3/1,6-mannosyltransferase ALG2 (EC 2.4.1.132) (EC 2.4.1.257) (Asparagine-linked glycosylation protein 2) (GDP-Man:Man(1)GlcNAc(2)-PP-Dol alpha-1,3-mannosyltransferase) (GDP-Man:Man(1)GlcNAc(2)-PP-dolichol mannosyltransferase) (GDP-Man:Man(2)GlcNAc(2)-PP-Dol alpha-1,6-mannosyltransferase) (reversible)
   H+ + GDP + G00004 => GDP-alpha-D-mannose + G00003  (endoplasmic reticulum)
   Genes: A0A0A8L1K7_9SACH
   Note: NOTES: added after new annotation (PR #142)

507. alpha 1,2-mannosyloligosaccharide alpha-D-mannohydrolase (reversible) (No1)
   G10694 [endoplasmic reticulum] + D-mannose [endoplasmic reticulum] + 1.0288e-10 prot_A0A0A8L1V2 [cytoplasm] => H2O [endoplasmic reticulum] + G00011 [endoplasmic reticulum]
   Genes: A0A0A8L1V2_9SACH

508. UDP-D-glucose transport (reversible)
   UDP-D-glucose [endoplasmic reticulum] => UDP-D-glucose [cytoplasm]
   Note: NOTES: added after Gapfilling (PR #185); MNXR105071

509. 1,6-beta-glucan synthase
   UDP-D-glucose [cytoplasm] => (1->6)-beta-D-glucan [cell envelope] + H+ [cytoplasm] + UDP [cytoplasm]
   Genes: A0A0A8L7S1_9SACH

510. carbohydrate pseudoreaction
   0.748515 (1->3)-beta-D-glucan [cell envelope] + 0.250092 (1->6)-beta-D-glucan [cell envelope] + 0.361415 glycogen [cytoplasm] + 0.71094 mannan [cytoplasm] + 0.138276 trehalose [cytoplasm] => carbohydrate [cytoplasm]

511. UDP-D-glucose transport
   UDP-D-glucose [cytoplasm] => UDP-D-glucose [endoplasmic reticulum]
   Note: NOTES: added after Gapfilling (PR #185); MNXR105071

512. glycogen (starch) synthase, EC 2.4.1.11, 2.4.1.186
   H2O + UDP-D-glucose => glycogen + H+ + UDP  (cytoplasm)
   Note: NOTES: added after Gapfilling;

513. glycogen vacuolar 'transport' via autophagy
   glycogen [cytoplasm] => glycogen [vacuole]

514. UDP-glucose:ergosterol glucosyltransferase (No1)
   ergosterol + UDP-D-glucose + 5.848e-07 prot_A0A0A8L3K9 => ergosterol 3-beta-D-glucoside + H+ + UDP  (cytoplasm)
   Genes: A0A0A8L3K9_9SACH

515. nucleoside-diphosphatase (GDP), Golgi, EC 3.6.1.42
   GDP + H2O => GMP + H+ + phosphate  (Golgi)
   Genes: A0A0A8L100_9SACH

516. GDP-mannose antiport
   GDP-alpha-D-mannose [cytoplasm] + GMP [Golgi] => GDP-alpha-D-mannose [Golgi] + GMP [cytoplasm]
   Genes: A0A0A8L0H3_9SACH

517. GDP-alpha-D-mannose transport (reversible)
   GDP-alpha-D-mannose [Golgi] => GDP-alpha-D-mannose [cytoplasm]
   Genes: A0A0A8L0H3_9SACH

518. GDP-alpha-D-mannose transport
   GDP-alpha-D-mannose [cytoplasm] => GDP-alpha-D-mannose [Golgi]
   Genes: A0A0A8L0H3_9SACH

519. GMP transport via proton symport (reversible)
   GMP [cytoplasm] + H+ [cytoplasm] => H+ [extracellular] + GMP [extracellular]
   Note: NOTES: added after the Biolog update (PR #149); seed:rxn05471;GMP_P Source

520. GMP transport via proton symport
   H+ [extracellular] + GMP [extracellular] => GMP [cytoplasm] + H+ [cytoplasm]
   Note: NOTES: added after the Biolog update (PR #149); seed:rxn05471;GMP_P Source

521. thioredoxin, EC 1.11.1.15
   hydrogen peroxide + TRX1 => 2 H2O + TRX1 disulphide  (nucleus)
   Genes: A0A0A8L9B0_9SACH and A0A0A8L4U0_9SACH

522. spontaneous kynurenic acid to quinaldic acid
   kynurenic acid => quinaldic acid  (cytoplasm)

523. spontaneous 2-amino-3-carboxymuconate-6-semialdehyde to quinolinate
   2-amino-3-carboxymuconate-6-semialdehyde => H2O + quinolinate  (cytoplasm)

524. quinolinate transport
   quinolinate [cytoplasm] => quinolinate [mitochondrion]

525. quinolinate transport (reversible)
   quinolinate [mitochondrion] => quinolinate [cytoplasm]

526. 2-enoyl-CoA hydratase (3-hydroxydecanoyl-CoA), EC 1.1.1.n12, 4.2.1.119
   H2O + trans-dec-2-enoyl-CoA => (R)-3-hydroxydecanoyl-CoA  (peroxisome)
   Genes: A0A0A8L194_9SACH

527. 3-hydroxyacyl-CoA dehydrogenase (3-oxodecanoyl-CoA), EC 1.1.1.n12, 4.2.1.119
   (R)-3-hydroxydecanoyl-CoA + NAD => 3-oxodecanoyl-CoA + H+ + NADH  (peroxisome)
   Genes: A0A0A8L194_9SACH

528. 2-enoyl-CoA hydratase (3-hydroxydodecanoyl-CoA), EC 1.1.1.n12, 4.2.1.119
   H2O + trans-dodec-2-enoyl-CoA => (R)-3-hydroxylauroyl-CoA  (peroxisome)
   Genes: A0A0A8L194_9SACH

529. 3-hydroxyacyl-CoA dehydrogenase (3-oxododecanoyl-CoA), EC 1.1.1.n12, 4.2.1.119
   (R)-3-hydroxylauroyl-CoA + NAD => 3-oxolauroyl-CoA + H+ + NADH  (peroxisome)
   Genes: A0A0A8L194_9SACH

530. 2-enoyl-CoA hydratase (3-hydroxytetradecanoyl-CoA), EC 1.1.1.n12, 4.2.1.119
   H2O + trans-tetradec-2-enoyl-CoA => (S)-3-hydroxytetradecanoyl-CoA  (peroxisome)
   Genes: A0A0A8L194_9SACH

531. 3-hydroxyacyl-CoA dehydrogenase (3-oxotetradecanoyl-CoA), EC 1.1.1.n12, 4.2.1.119
   (S)-3-hydroxytetradecanoyl-CoA + NAD => 3-oxotetradecanoyl-CoA + H+ + NADH  (peroxisome)
   Genes: A0A0A8L194_9SACH

532. 2-enoyl-CoA hydratase (3-hydroxyhexadecanoyl-CoA), EC 1.1.1.n12, 4.2.1.119
   H2O + hexadec-2-enoyl-CoA => (S)-3-hydroxypalmitoyl-CoA  (peroxisome)
   Genes: A0A0A8L194_9SACH

533. 3-hydroxyacyl-CoA dehydrogenase (3-oxohexadecanoyl-CoA), EC 1.1.1.n12, 4.2.1.119
   (S)-3-hydroxypalmitoyl-CoA + NAD => 3-oxopalmitoyl-CoA + H+ + NADH  (peroxisome)
   Genes: A0A0A8L194_9SACH

534. 2-enoyl-CoA hydratase (3-hydroxyoctadecanoyl-CoA), EC 1.1.1.n12, 4.2.1.119
   H2O + trans-octadec-2-enoyl-CoA => 3-hydroxyoctadecanoyl-CoA  (peroxisome)
   Genes: A0A0A8L194_9SACH

535. 3-hydroxyacyl-CoA dehydrogenase (3-oxooctadecanoyl-CoA), EC 1.1.1.n12, 4.2.1.119
   3-hydroxyoctadecanoyl-CoA + NAD => 3-oxooctadecanoyl-CoA + H+ + NADH  (peroxisome)
   Genes: A0A0A8L194_9SACH

536. 2-enoyl-CoA hydratase (3-hydroxyhexacosanoyl-CoA), EC 1.1.1.n12, 4.2.1.119
   H2O + trans-hexacos-2-enoyl-CoA => (S)-3-hydroxyhexacosanoyl-CoA  (peroxisome)
   Genes: A0A0A8L194_9SACH

537. 3-hydroxyacyl-CoA dehydrogenase (3-oxohexacosanoyl-CoA), EC 1.1.1.n12, 4.2.1.119
   (S)-3-hydroxyhexacosanoyl-CoA + NAD => 3-oxohexacosanoyl-CoA + H+ + NADH  (peroxisome)
   Genes: A0A0A8L194_9SACH

538. 2-enoyl-CoA hydratase (3-hydroxybutanoyl-CoA), EC 1.1.1.n12, 4.2.1.119
   H2O + but-2-enoyl-CoA => (R)-3-hydroxybutanoyl-CoA  (peroxisome)
   Genes: A0A0A8L194_9SACH

539. 3-hydroxyacyl-CoA dehydrogenase (3-oxobutanoyl-CoA), EC 1.1.1.n12, 4.2.1.119
   NAD + (R)-3-hydroxybutanoyl-CoA => H+ + NADH + acetoacetyl-CoA  (peroxisome)
   Genes: A0A0A8L194_9SACH

540. 2-enoyl-CoA hydratase (3-hydroxyhexanoyl-CoA), EC 1.1.1.n12, 4.2.1.119
   H2O + trans-hex-2-enoyl-CoA => (R)-3-hydroxyhexanoyl-CoA  (peroxisome)
   Genes: A0A0A8L194_9SACH

541. 3-hydroxyacyl-CoA dehydrogenase (3-oxohexanoyl-CoA), EC 1.1.1.n12, 4.2.1.119
   NAD + (R)-3-hydroxyhexanoyl-CoA => H+ + NADH + 3-oxohexanoyl-CoA  (peroxisome)
   Genes: A0A0A8L194_9SACH

542. 2-enoyl-CoA hydratase (3-hydroxyoctanoyl-CoA), EC 1.1.1.n12, 4.2.1.119
   H2O + trans-oct-2-enoyl-CoA => (R)-3-hydroxyoctanoyl-CoA  (peroxisome)
   Genes: A0A0A8L194_9SACH